Organism: Mus musculus
Category: Metabolite Pathway / Metabolic
Propagated by homology from SMP0018664

## Summary
A triglyceride (TG, triacylglycerol, TAG, or triacylglyceride) is an ester derived from glycerol and three fatty acids. Triglycerides are the main constituents of body fat in humans and other animals, as well as vegetable fat. They are also present in the blood to enable the bidirectional transference of adipose fat and blood glucose from the liver, and are a major component of human skin oils (Wikipedia). De novo biosynthesis of triglycerides is also known as the phosphatidic acid pathway, and it is mainly associated with the liver and adipose tissue. All membrane-localized enzymes are coloured dark green in the image. First, dihydroxyacetone phosphate (or glycerone phosphate) from glycolysis is used by the cytosolic enzyme glycerol-3-phosphate dehydrogenase [NAD(+)] to synthesize sn-glycerol 3-phosphate. Second, the mitochondrial outer membrane enzyme glycerol-3-phosphate acyltransferase esterifies an acyl-group to the sn-1 position of sn-glycerol 3-phosphate to form 1-acyl-sn-glycerol 3-phosphate (lysophosphatidic acid or LPA). The next three steps are localized to the endoplasmic reticulum membrane. The enzyme 1-acyl-sn-glycerol-3-phosphate acyltransferase converts LPA into phosphatidic acid (1,2-diacyl-sn-glycerol 3-phosphate) by esterifying an acyl-group to the sn-2 position of the glycerol backbone. Next, magnesium-dependent phosphatidate phosphatase catalyzes the conversion of phosphatidic acid into diacylglycerol. Last, the enzyme diacylglycerol O-acyltransferase synthesizes triacylglycerol from diacylglycerol and a fatty acyl-CoA.

## Proteins
Diacylglycerol O-acyltransferase 1 (Dgat1, Q9Z2A7); Glycerol-3-phosphate acyltransferase 1, mitochondrial (Gpam, Q61586); Phosphatidate phosphatase LPIN1 (Lpin1, Q91ZP3); 1-acyl-sn-glycerol-3-phosphate acyltransferase beta (Agpat2, Q8K3K7); Glycerol-3-phosphate dehydrogenase [NAD(+)], cytoplasmic (Gpd1, P13707)

## Metabolites
Coenzyme A; DG(18:0/22:2(13Z,16Z)/0:0); Dihydroxyacetone phosphate; Docosadienoyl-CoA; Glycerol 3-phosphate; Hydrogen Ion; LPA(18:0/0:0); NAD; NADH; Osbondoyl-CoA; PA(18:0/22:2(13Z,16Z)); Phosphate; Stearoyl-CoA; TG(18:0/22:2(13Z,16Z)/22:5(4Z,7Z,10Z,13Z,16Z)); Water

## Steps
1. NADH + Dihydroxyacetone phosphate + Hydrogen Ion => NAD + Glycerol 3-phosphate; catalyst: Glycerol-3-phosphate dehydrogenase [NAD(+)], cytoplasmic (Gpd1)
2. Stearoyl-CoA + Glycerol 3-phosphate => Coenzyme A + LPA(18:0/0:0); catalyst: Glycerol-3-phosphate acyltransferase 1, mitochondrial (Gpam)
3. Transport: LPA(18:0/0:0) [Mitochondrial Outer Membrane] => LPA(18:0/0:0) [Endoplasmic Reticulum Membrane]
4. LPA(18:0/0:0) + Docosadienoyl-CoA => Coenzyme A + PA(18:0/22:2(13Z,16Z)); catalyst: 1-acyl-sn-glycerol-3-phosphate acyltransferase beta (Agpat2)
5. Water + PA(18:0/22:2(13Z,16Z)) => DG(18:0/22:2(13Z,16Z)/0:0) + Phosphate; catalyst: Phosphatidate phosphatase LPIN1 (Lpin1)
6. Osbondoyl-CoA + DG(18:0/22:2(13Z,16Z)/0:0) => Coenzyme A + TG(18:0/22:2(13Z,16Z)/22:5(4Z,7Z,10Z,13Z,16Z)); catalyst: Diacylglycerol O-acyltransferase 1 (Dgat1)

## Linked pathways
Glycolysis via Dihydroxyacetone phosphate

## References
PMID 8944226, PMID 3027100, PMID 3755721, PMID 3015943, PMID 11792863, PMID 11138012, PMID 16141072

Pathway: De Novo Triacylglycerol Biosynthesis TG(18:0/22:2(13Z,16Z)/22:5(4Z,7Z,10Z,13Z,16Z)) (SMP0066071, PW067081)